Nucleotide interconversion in Salmonella enterica subsp enterica serovar Agona str 31 H 09
Subsystem of AGORA2 Salmonella enterica subsp enterica serovar Agona str 31 H 09, a genome-scale metabolic model of Salmonella enterica subsp enterica serovar Agona str 31 H 09, version 2.01. It holds 84 reactions and 68 genes.

- 2,3-cyclic UMP(1-) + H2O -> 3-UMP(2-) + H+ in the cytosol. 2,3-Cyclic UMP 3-nucleotidohydrolase (EC 3.1.4.16), encoded by SA31_RS26875 or WP_000589380.1.
- 2,3-Cyclic CMP + H2O -> 3-cmp + H+ in the cytosol. 2,3-Cyclic CMP 3-nucleotidohydrolase (EC 3.1.4.16), encoded by WP_000589380.1 or SA31_RS26875.
- 2,3-Cyclic AMP + H2O -> 3-AMP(2-) + H+ in the cytosol. 2,3-Cyclic AMP 3-nucleotidohydrolase (EC 3.1.4.16), encoded by SA31_RS26875 or WP_000589380.1.
- 2,3-Cyclic GMP + H2O -> 3-GMP + H+ in the cytosol. 2,3-Cyclic GMP 3-nucleotidohydrolase (EC 3.1.4.16), encoded by SA31_RS26875 or WP_000589380.1.
- AMP + ATP <-> 2 ADP in the cytosol. Adenylate Kinase (EC 2.7.4.3), encoded by 1265682.3.863_17.peg.
- AMP + triphosphate(5-) <-> ADP + Diphosphate in the cytosol. adenylate kinase (Inorganic triphosphate) (EC 2.7.4.3), encoded by WP_001220237.1 or SA31_RS10580.
- AMP + GTP <-> ADP + GDP in the cytosol. Adentylate Kinase (GTP) (EC 2.7.4.10, 2.7.4.4), encoded by 1265682.3.863_17.peg.
- ATP -> 3,5-cyclic AMP(1-) + Diphosphate in the cytosol. Adenylate Cyclase (EC 4.6.1.1), encoded by (SA31_RS25570 or SA31_RS24655 or WP_000281716.1) or (SA31_RS25570 or WP_000281716.1 or SA31_RS24655).
- 3,5-cyclic AMP(1-) + H2O -> AMP + H+ in the cytosol. 3, 5-Cyclic-Nucleotide Phosphodiesterase (EC 3.1.4.17, 3.1.4.53), encoded by SA31_RS09660.
- ADPribose + H2O -> AMP + 2 H+ + alpha-D-Ribose 5-phosphate in the cytosol. ADPribose Diphosphatase (EC 3.6.1.13), encoded by SA31_RS09670.
- AMP + H2O -> Adenine + alpha-D-Ribose 5-phosphate in the cytosol. AMP nucleosidase (EC 3.2.2.4), encoded by SA31_RS22045 or WP_000428200.1.
- Adenosine + phosphate <-> Adenine + alpha-D-Ribose 1-phosphate in the cytosol. Purine-Nucleoside Phosphorylase (Adenosine) (EC 2.4.2.1), encoded by SA31_RS24120 or SA31_RS15080 or (WP_000224864.1 or WP_001119748.1).
- phosphate + xanthosine <-> alpha-D-Ribose 1-phosphate + Xanthine in the cytosol. Purine-Nucleoside Phosphorylase (Xanthosine) (EC 2.4.2.-, 2.4.2.1), encoded by SA31_RS24120 or SA31_RS15080 or (WP_000224864.1 or WP_001119748.1).
- P(1),P(4)-bis(5-adenosyl) tetraphosphate(4-) + H2O -> 2 ADP + 2 H+ in the cytosol. Ap4A hydrolase (EC 3.6.1.41), encoded by SA31_RS11510.
- H2O + adenosine 3,5-bismonophosphate(4-) -> AMP + phosphate in the cytosol. 3, 5-Bisphosphate Nucleotidase (EC 3.1.3.7, 3.1.3.97), encoded by SA31_RS26870 or WP_001241923.1.
- 3,5-Cyclic nucleotide + H2O <-> Nucleoside 5-phosphate in the cytosol. 3,5-Cyclic-nucleotide 5-nucleotidohydrolase, encoded by SA31_RS09660.
- ATP + Cytidine -> ADP + CMP + H+ in the cytosol. ATPcytidine 5-Phosphotransferase (EC 2.7.1.213, 2.7.1.48), encoded by SA31_RS21440 or WP_000132082.1 or (SA31_RS08650 or WP_000806795.1).
- Cytidine + GTP -> CMP + GDP + H+ in the cytosol. cytidine kinase (GTP) (EC 2.7.1.213, 2.7.1.48), encoded by SA31_RS21440 or WP_000132082.1 or (SA31_RS08650 or WP_000806795.1).
- ATP + CMP <-> ADP + CDP in the cytosol. Cytidylate Kinase (CMP) (EC 2.7.4.14, 2.7.4.25), encoded by SA31_RS19465 or WP_000125007.1.
- AMP + CTP <-> ADP + CDP in the cytosol. adenylate kinase (CTP), encoded by 1265682.3.863_17.peg.
- ATP + CDP <-> ADP + CTP in the cytosol. Nucleoside-Diphosphate Kinase (ATP:CDP) (EC 2.7.4.6), encoded by SA31_RS15600 or WP_000963846.1.
- CTP + H2O + H+ -> Ammonium + UTP in the cytosol. dCTP deaminase (EC 3.5.4.13), encoded by SA31_RS21445 or WP_001234783.1.
- ATP + Ammonium + UTP -> ADP + CTP + 2 H+ + phosphate in the cytosol. CTP Synthase (NH3) (EC 6.3.4.2), encoded by SA31_RS08495 or (SA31_RS25050 or WP_000207646.1).
- CTP + Reduced thioredoxin -> dCTP + H2O + Oxidized thioredoxin in the cytosol. ribonucleoside-triphosphate reductase (CTP) (EC 1.17.4.2), encoded by SA31_RS26635.
- AMP + dCTP <-> ADP + dCDP in the cytosol. adenylate kinase (dCTP), encoded by 1265682.3.863_17.peg.
- ATP + dCMP <-> ADP + dCDP in the cytosol. Cytidylate Kinase (dCMP) (EC 2.7.4.13, 2.7.4.14, 2.7.4.25), encoded by SA31_RS19465 or WP_000125007.1.
- ATP + dCDP <-> ADP + dCTP in the cytosol. Nucleoside-Diphosphate Kinase (ATP:dCDP) (EC 2.7.4.6), encoded by SA31_RS15600 or WP_000963846.1.
- dCTP + H2O + H+ -> dUTP + Ammonium in the cytosol. dCTP deaminase (EC 3.5.4.13), encoded by SA31_RS21445 or WP_001234783.1.
- AMP + dUTP <-> ADP + dUDP in the cytosol. adenylate kinase (dUTP), encoded by 1265682.3.863_17.peg.
- ATP + dUDP <-> ADP + dUTP in the cytosol. Nucleoside-Diphosphate Kinase (ATP:dUDP) (EC 2.7.4.6), encoded by SA31_RS15600 or WP_000963846.1.
- ATP + dUMP <-> ADP + dUDP in the cytosol. ATP:dUMP Phosphotransferase (EC 3.2.1.18), encoded by WP_000046966.1 or SA31_RS13690.
- Cytidine + UTP -> CMP + H+ + UDP in the cytosol. UTPcytidine 5-phosphotransferase (EC 2.7.1.48), encoded by SA31_RS21440 or WP_000132082.1 or (SA31_RS08650 or WP_000806795.1).
- ATP + UDP <-> ADP + UTP in the cytosol. Nucleoside-Diphosphate Kinase (ATP:UDP) (EC 2.7.4.6), encoded by 1265682.3.1976_16.peg.
- Reduced thioredoxin + UTP -> dUTP + H2O + Oxidized thioredoxin in the cytosol. ribonucleoside-triphosphate reductase (UTP) (EC 1.17.4.2), encoded by SA31_RS26635.
- AMP + UTP <-> ADP + UDP in the cytosol. Uridine triphosphate:AMP phosphotransferase (EC 2.7.4.10), encoded by 1265682.3.863_17.peg.
- CDP + Reduced thioredoxin -> dCDP + H2O + Oxidized thioredoxin in the cytosol. Ribonucleoside-Diphosphate Reductase (CDP) (EC 1.17.4.1), encoded by SA31_RS16020 or (SA31_RS06785 and SA31_RS06790 and SA31_RS06780) or SA31_RS16025.
- ATP + dGMP <-> ADP + dGDP in the cytosol. Deoxyguanylate Kinase (dGMP:ATP) (EC 2.7.4.12, 2.7.4.13, 2.7.4.8), encoded by (WP_000046966.1 or SA31_RS13690) or (WP_000046966.1 or SA31_RS13690).
- AMP + dGTP <-> ADP + dGDP in the cytosol. adenylate kinase (dGTP), encoded by 1265682.3.863_17.peg.
- ATP + dGDP <-> ADP + dGTP in the cytosol. Nucleoside-Diphosphate Kinase (ATP:dGDP) (EC 2.7.4.6), encoded by SA31_RS15600 or WP_000963846.1.
- ATP + Deoxyuridine -> ADP + dUMP + H+ in the cytosol. Deoxyuridine Kinase (ATP:Deoxyuridine) (EC 2.7.1.145, 2.7.1.21), encoded by (SA31_RS17625 or WP_000068097.1) or WP_001173663.1.
- dUMP + 5,10-Methylenetetrahydrofolate -> 7,8-Dihydrofolate + dTMP in the cytosol. Thymidylate Synthase (EC 2.1.1.45), encoded by 1265682.3.454_20.peg.
- ATP + dTMP -> ADP + dTDP in the cytosol. DTMP Kinase (EC 2.7.4.12, 2.7.4.13, 2.7.4.9), encoded by WP_000535396.1 or SA31_RS20540.
- AMP + dTTP <-> ADP + dTDP in the cytosol. adenylate kinase (dTTP), encoded by 1265682.3.863_17.peg.
- ATP + dTDP <-> ADP + dTTP in the cytosol. Nucleoside-Diphosphate Kinase (ATP:dTDP) (EC 2.7.4.6), encoded by SA31_RS15600 or WP_000963846.1.
- Deoxyuridine + phosphate <-> 2-Deoxy-D-ribose 1-phosphate + uracil in the cytosol. Deoxyuridine Phosphorylase (EC 2.4.2.1, 2.4.2.2, 2.4.2.3, 2.4.2.4), encoded by SA31_RS24120 or (WP_000224864.1 or WP_001119748.1).
- Guanosine 3-diphosphate 5-triphosphate + H2O -> H+ + phosphate + Guanosine 3,5-bis(diphosphate) in the cytosol. guanosine-5-triphosphate,3-diphosphate diphosphatase (EC 3.6.1.40), encoded by SA31_RS25675 or WP_001089447.1.
- H2O + Guanosine 3,5-bis(diphosphate) -> GDP + Diphosphate in the cytosol. guanosine-3,5-bis(diphosphate) 3-diphosphatase (EC 3.1.7.2), encoded by SA31_RS08550 or SA31_RS13680.
- H2O + Inosine -> Hypoxanthine + D-ribose in the cytosol. Inosine hydrolase (EC 3.2.2.8), encoded by SA31_RS24510.
- ATP + GDP <-> ADP + GTP in the cytosol. Nucleoside-Diphosphate Kinase (ATP:GDP) (EC 2.7.4.6), encoded by SA31_RS15600 or WP_000963846.1.
- ATP + dIDP <-> ADP + dITP(4-) in the cytosol. Nucleoside-Diphosphate Kinase (ATP:DIDP) (EC 2.7.4.6), encoded by WP_000963846.1.
- ATP + Nucleoside phosphate <-> ADP + Nucleoside diphosphate in the cytosol. ATP:nucleoside-phosphate phosphotransferase, encoded by SA31_RS13690 or WP_000046966.1.
- dAMP(2-) + H2O -> 2-deoxyadenosine + phosphate in the cytosol. 5-Nucleotidase (dAMP) (EC 3.1.3.5, 3.1.3.89), encoded by SA31_RS10550 or SA31_RS23570 or SA31_RS24425.
- 2-deoxyadenosine + H2O + H+ -> Deoxyinosine + Ammonium in the cytosol. Deoxyadenosine Deaminase (EC 3.5.4.4), encoded by SA31_RS12030 or WP_000565565.1.
- AMP + H2O -> Adenosine + phosphate in the cytosol. 5-Nucleotidase (AMP) (EC 3.1.3.5), encoded by SA31_RS23570 or SA31_RS10550 or SA31_RS24425.
- Adenosine + ATP -> ADP + AMP + H+ in the cytosol. Adenosine Kinase (EC 2.7.1.20, 2.7.1.74), encoded by WP_001270913.1 or SA31_RS11775.
- dGMP + H2O -> Deoxyguanosine + phosphate in the cytosol. 5-Nucleotidase (dGMP) (EC 3.1.3.5, 3.1.3.89), encoded by SA31_RS10550 or SA31_RS23570 or SA31_RS24425.
- 3,5-cyclic GMP(1-) + H2O -> GMP + H+ in the cytosol. 3, 5-Cyclic-Nucleotide Phosphodiesterase (EC 3.1.4.17, 3.1.4.35), encoded by SA31_RS09660.
- ATP + GMP <-> ADP + GDP in the cytosol. Guanylate Kinase (GMP:ATP) (EC 2.7.4.8), encoded by (SA31_RS13690 or WP_000046966.1) or (WP_000046966.1 or SA31_RS13690).
- dATP + GMP <-> dADP + GDP in the cytosol. guanylate kinase (GMPdATP) (EC 2.7.4.8), encoded by WP_000046966.1 or SA31_RS13690.
- AMP + dATP <-> ADP + dADP in the cytosol. adenylate kinase (dATP), encoded by 1265682.3.863_17.peg.
- ATP + dADP <-> ADP + dATP in the cytosol. Nucleoside-Diphosphate Kinase (ATP:dADP) (EC 2.7.4.6), encoded by SA31_RS15600 or WP_000963846.1.
- ATP + dAMP(2-) <-> ADP + dADP in the cytosol. ATP:AMP Phosphotransferase Ec:2.7.4.11, encoded by WP_001220237.1 or SA31_RS10580.
- GMP + 2 H+ + NADPH -> IMP + NADP+ + Ammonium in the cytosol. GMP Reductase (EC 1.7.1.7), encoded by 1265682.3.1130.peg.
- L-aspartate + GTP + IMP -> N6-(1,2-Dicarboxyethyl)-AMP + GDP + 2 H+ + phosphate in the cytosol. Adenylosuccinate Synthase (EC 6.3.4.4), encoded by 1265682.3.4521.peg.
- H2O + IMP + NAD+ -> H+ + NADH + Xanthosine 5-phosphate in the cytosol. IMP Dehydrogenase (EC 1.1.1.205), encoded by 1265682.3.1957_19.peg.
- ATP + L-glutamine + H2O + Xanthosine 5-phosphate -> AMP + L-glutamate + GMP + 2 H+ + Diphosphate in the cytosol. GMP Synthase (EC 6.3.5.2), encoded by 1265682.3.1958_17.peg.
- GMP + H2O -> Guanosine + phosphate in the cytosol. 5-Nucleotidase (GMP) (EC 3.1.3.5), encoded by SA31_RS24425 or SA31_RS10550 or SA31_RS23570.
- Guanosine + H2O -> Guanine + D-ribose in the cytosol. Guanosine ribohydrolase (EC 3.2.2.1), encoded by SA31_RS24510.
- ATP + Guanosine -> ADP + GMP + H+ in the cytosol. guanosine kinase (EC 2.7.1.73), encoded by SA31_RS10565.
- Guanosine + H2O + H+ <-> Ammonium + xanthosine in the cytosol. Guanosine Aminohydrolase (EC 3.5.4.15), encoded by SA31_RS21660.
- H2O + xanthosine -> D-ribose + Xanthine in the cytosol. Xanthosine hydrolase (EC 3.2.2.8), encoded by SA31_RS24510.
- H2O + Xanthosine 5-phosphate -> phosphate + xanthosine in the cytosol. 5-Nucleotidase (XMP) (EC 3.1.3.5), encoded by SA31_RS10550 or SA31_RS23570 or SA31_RS24425.
- ADP + Reduced thioredoxin -> dADP + H2O + Oxidized thioredoxin in the cytosol. Ribonucleoside-Diphosphate Reductase (ADP) (EC 1.17.4.1), encoded by SA31_RS16020 or (SA31_RS06785 and SA31_RS06790 and SA31_RS06780) or SA31_RS16025.
- GDP + Reduced thioredoxin -> dGDP + H2O + Oxidized thioredoxin in the cytosol. Ribonucleoside-Diphosphate Reductase (GDP) (EC 1.17.4.1), encoded by SA31_RS16020 or (SA31_RS06785 and SA31_RS06790 and SA31_RS06780) or SA31_RS16025.
- Reduced thioredoxin + UDP -> dUDP + H2O + Oxidized thioredoxin in the cytosol. Ribonucleoside-Diphosphate Reductase (UDP) (EC 1.17.4.1), encoded by SA31_RS16020 or (SA31_RS06785 and SA31_RS06780 and SA31_RS06790) or SA31_RS16025.
- ATP + Reduced thioredoxin -> dATP + H2O + Oxidized thioredoxin in the cytosol. ribonucleoside-triphosphate reductase (ATP) (EC 1.17.4.2), encoded by SA31_RS26635.
- GTP + Reduced thioredoxin -> dGTP + H2O + Oxidized thioredoxin in the cytosol. ribonucleoside-triphosphate reductase (GTP) (EC 1.17.4.2), encoded by SA31_RS26635.
- ATP + H+ + sulfate -> 5-adenylyl sulfate(2-) + Diphosphate in the cytosol. Sulfate Adenylyltransferase (EC 2.7.7.4), encoded by 1265682.3.371_9.peg or 1265682.3.372_10.peg.
- 5-adenylyl sulfate(2-) + ATP -> ADP + H+ + Phosphoadenosine phosphosulfate in the cytosol. Adenylyl-Sulfate Kinase (EC 2.7.1.25), encoded by 1265682.3.370.peg.
- H2O + Phosphoadenosine phosphosulfate -> 5-adenylyl sulfate(2-) + phosphate in the cytosol. 3, 5-Bisphosphate Nucleotidase (Paps) (EC 3.1.3.7), encoded by WP_001241923.1.
- ATP + Thymidine -> ADP + dTMP + H+ in the cytosol. Thymidine Kinase (ATP:Thymidine) (EC 2.7.1.145, 2.7.1.21), encoded by (SA31_RS17625 or WP_000068097.1) or WP_001173663.1.
- ATP + UMP <-> ADP + UDP in the cytosol. UMP Kinase (EC 2.7.4.14, 2.7.4.22, 2.7.4.4), encoded by (WP_001220237.1 or SA31_RS10580) or (SA31_RS13690 or WP_000046966.1).
- Cytidine + ITP(3-) -> CMP + H+ + IDP(3-) in the cytosol. ITPcytidine 5-phosphotransferase (EC 2.7.4.14), encoded by (WP_000125007.1 or SA31_RS19465) or (WP_000806795.1 or SA31_RS08650).
- ATP + IDP(3-) <-> ADP + ITP(3-) in the cytosol. Nucleoside-Diphosphate Kinase (ATP:IDP) (EC 2.7.4.6), encoded by SA31_RS15600 or WP_000963846.1.